AGORA2 Escherichia coli PA33: Unassigned
Organism: Escherichia coli PA33
5 reactions and 3 genes.

- ATP + H+ + Propionate => Propinol adenylate + Diphosphate in the cytosol. Propanoate:CoA ligase (AMP-forming) irreversible, encoded by ECPA33_RS01735.
- Propinol adenylate + CoA <=> AMP + H+ + Propanoyl-CoA in the cytosol. Propinol Adenylate:Coa Ligase (AMP-Forming) Ec:6.2.1.17 Ec:6.2.1.1, encoded by ECPA33_RS01735.
- ATP + D-glycerate => 3-Phospho-D-glycerate + ADP + H+ in the cytosol. ATP:(R)-Glycerate 3-Phosphotransferase Ec:2.7.1.31, encoded by ECPA33_RS21985.
- Isocitrate + NADP+ <=> oxalatosuccinate(3-) + H+ + NADPH in the cytosol. Isocitrate:NADP+ Oxidoreductase (Decarboxylating) Ec:1.1.1.42, encoded by ECPA33_RS17440.
- oxalatosuccinate(3-) + H+ => 2-Oxoglutarate + CO2 in the cytosol. Oxalosuccinate:NADP+ Oxidoreductase (Decarboxylating) Ec:1.1.1.42, encoded by ECPA33_RS17440.

Genes: ECPA33_RS17440, ECPA33_RS01735, ECPA33_RS21985